# Cationic antimicrobial peptide (CAMP) resistance - Bacillus sp. HBCD-sjtu
KEGG pathway bahb01503
Organism: Bacillus sp. HBCD-sjtu (Prokaryotes > Bacteria > Bacilli > Bacillus)
Derived from the reference map by orthology, which does not show that the pathway is active here.
Only part of this genome's gene assignments is listed here.
Class: Human Diseases > Drug resistance: antimicrobial

[Genes]
* dltA (CU648_21795): D-alanine--poly(phosphoribitol) ligase subunit 1 [K03367; EC 6.1.1.13]
